ModelinRefCondition_hisp_c (bgoli/cbmpy-dev): Terpenoid backbone biosynthesis
Organism: an organism or community that the file does not name
3 reactions.
The model file names no subsystems; reactions are grouped by the subsystem or pathway that their identifiers have in BiGG, VMH, KEGG or MetaCyc, so a group may be only a fragment of its pathway.

- NADPH + 2-C-methyl-D-erythritol 2,4-cyclodiphosphate => H2O + NADP+ + 1-hydroxy-2-methyl-2-(E)-butenyl 4-diphosphate in the cytosol. 2C-methyl-D-erythritol 2,4 cyclodiphosphate dehydratase, no gene assigned.
- H+ + NADPH + 1-hydroxy-2-methyl-2-(E)-butenyl 4-diphosphate => H2O + NADP+ + Isopentenyl diphosphate in the cytosol. 1-hydroxy-2-methyl-2-(E)-butenyl 4-diphosphate reductase (ipdp) (EC 1.17.1.2), no gene assigned.
- H+ + NADPH + 1-hydroxy-2-methyl-2-(E)-butenyl 4-diphosphate => H2O + NADP+ + Dimethylallyl diphosphate in the cytosol. 1-hydroxy-2-methyl-2-(E)-butenyl 4-diphosphate reductase (dmpp) (EC 1.17.1.2), no gene assigned.